# Porphyrin metabolism - Azospirillum brasilense Sp 7
KEGG pathway abf00860
Organism: Azospirillum brasilense Sp 7 (Prokaryotes > Bacteria > Alphaproteobacteria > Azospirillum)
Derived from the reference map by orthology, which does not show that the pathway is active here.
Class: Metabolism > Metabolism of cofactors and vitamins

Heme biosynthesis, plants and bacteria, glutamate => heme (module M00121, partly present)
(1) L-Glutamate => L-Glutamyl-tRNA(Glu). tRNA(Glu) + L-Glutamate + ATP <=> L-Glutamyl-tRNA(Glu) + Diphosphate + AMP (R05578, EC 6.1.1.17). Catalysed by glutamyl-tRNA synthetase: AMK58_06355, AMK58_11535.
(2) L-Glutamyl-tRNA(Glu) => (S)-4-Amino-5-oxopentanoate. L-Glutamyl-tRNA(Glu) + NADPH + H+ <=> (S)-4-Amino-5-oxopentanoate + tRNA(Glu) + NADP+ (R04109, EC 1.2.1.70). Catalysed by glutamyl-tRNA reductase: AMK58_21020.
(3) (S)-4-Amino-5-oxopentanoate => 5-Aminolevulinate. Reaction R02272. No gene is listed for this step.
(4) 5-Aminolevulinate => Porphobilinogen. 2 5-Aminolevulinate <=> Porphobilinogen + 2 H2O (R00036, EC 4.2.1.24). Catalysed by porphobilinogen synthase: AMK58_07445.
(5) Porphobilinogen => Hydroxymethylbilane. 4 Porphobilinogen + H2O <=> Hydroxymethylbilane + 4 Ammonia (R00084, EC 2.5.1.61). Catalysed by hydroxymethylbilane synthase: AMK58_02025, AMK58_28545.
(6) Hydroxymethylbilane => Uroporphyrinogen III. Hydroxymethylbilane <=> Uroporphyrinogen III + H2O (R03165, EC 4.2.1.75). Catalysed by uroporphyrinogen-III synthase: AMK58_02020, AMK58_28540.
(7) Uroporphyrinogen III => Coproporphyrinogen III. Uroporphyrinogen III <=> Coproporphyrinogen III + 4 CO2 (R03197, EC 4.1.1.37). Catalysed by uroporphyrinogen decarboxylase: AMK58_00425.
(8) Coproporphyrinogen III => Protoporphyrinogen IX. Coproporphyrinogen III + Oxygen <=> Protoporphyrinogen IX + 2 CO2 + 2 H2O (R03220, EC 1.3.3.3). Catalysed by coproporphyrinogen III oxidase: AMK58_15470. Alternatively: Coproporphyrinogen III + 2 S-Adenosyl-L-methionine <=> Protoporphyrinogen IX + 2 CO2 + 2 L-Methionine + 2 5'-Deoxyadenosine (R06895, EC 1.3.98.3). Catalysed by oxygen-independent coproporphyrinogen III oxidase: AMK58_12040.
(9) Protoporphyrinogen IX => Protoporphyrin. Protoporphyrinogen IX + 3 Acceptor <=> Protoporphyrin + 3 Reduced acceptor (R12605, EC 1.3.99.-). Catalysed by protoporphyrinogen IX oxidase: AMK58_00430.
(10) Protoporphyrin => Heme. Protoporphyrin + Fe2+ <=> Heme + 2 H+ (R00310, EC 4.98.1.1). Catalysed by protoporphyrin/coproporphyrin ferrochelatase: hemH (AMK58_16545).

Siroheme biosynthesis, glutamyl-tRNA => siroheme (module M00846, partly present)
(1) L-Glutamyl-tRNA(Glu) => (S)-4-Amino-5-oxopentanoate. Reaction R04109 (AMK58_21020), as in step 2 of module M00121.
(2) (S)-4-Amino-5-oxopentanoate => 5-Aminolevulinate. Reaction R02272. No gene is listed for this step.
(3) 5-Aminolevulinate => Porphobilinogen. Reaction R00036 (AMK58_07445), as in step 4 of module M00121.
(4) Porphobilinogen => Hydroxymethylbilane. Reaction R00084 (AMK58_02025, AMK58_28545), as in step 5 of module M00121.
(5) Hydroxymethylbilane => Uroporphyrinogen III. Reaction R03165 (AMK58_02020, AMK58_28540), as in step 6 of module M00121.
(6) Uroporphyrinogen III => Precorrin 2. 2 S-Adenosyl-L-methionine + Uroporphyrinogen III <=> 2 S-Adenosyl-L-homocysteine + Precorrin 2 (R03194, EC 2.1.1.107). Catalysed by uroporphyrin-III C-methyltransferase: AMK58_08195, AMK58_14895, AMK58_21380, AMK58_28590.
(7) Precorrin 2 => Sirohydrochlorin. Precorrin 2 + NAD+ <=> Sirohydrochlorin + NADH + H+ (R03947, EC 1.3.1.76). Catalysed by precorrin-2 dehydrogenase: AMK58_08190.
(8) Sirohydrochlorin => Siroheme. Reaction R02864. No gene is listed for this step.

Further reactions
  Coproporphyrin III => Fe-coproporphyrin III. Fe-coproporphyrin III + 2 H+ <=> Coproporphyrin III + Fe2+ (R11329, EC 4.99.1.9). Catalysed by protoporphyrin/coproporphyrin ferrochelatase: hemH.
  Glycine => 5-Aminolevulinate. Succinyl-CoA + Glycine <=> 5-Aminolevulinate + CoA + CO2 (R00830, EC 2.3.1.37). Catalysed by 5-aminolevulinate synthase: AMK58_12120, AMK58_28615.
  Siroheme => 12,18-Didecarboxysiroheme. Siroheme <=> 12,18-Didecarboxysiroheme + 2 CO2 (R12000, EC 4.1.1.111). Catalysed by siroheme decarboxylase: AMK58_28560, AMK58_28565, AMK58_28570, AMK58_28575.
  Uroporphyrinogen I => Coproporphyrinogen I. Uroporphyrinogen I <=> Coproporphyrinogen I + 4 CO2 (R04972, EC 4.1.1.37). Catalysed by uroporphyrinogen decarboxylase: AMK58_00425.

Other genes on the map
  AMK58_28490: cytochrome

Modules complete in this genome
  Cobalamin biosynthesis, cobyrinate a,c-diamide => cobalamin (M00122)
